R_bromii (behzadk/ParaGEM): Inorganic Ion Transport and Metabolism
Organism: an organism or community that the file does not name
27 reactions and 15 genes.
The model file names no subsystems; reactions are grouped by the subsystem or pathway that their identifiers have in BiGG, VMH, KEGG or MetaCyc, so a group may be only a fragment of its pathway.

- H+ [cytosol] + 2 Chloride [periplasm] => 2 Chloride [cytosol] + H+ [periplasm]. Chloride transport out via proton antiport (2:1) (periplasm), encoded by ATCC27255_01737.
- Enterochelin + 3 H2O => 3 2,3-dihydroxybenzoylserine + 3 H+ in the cytosol. Enterochelin Esterase (EC 3.1.1), no gene assigned.
- H+ [periplasm] + Potassium [periplasm] => H+ [cytosol] + Potassium [cytosol]. Potassium transport in via proton symport (periplasm), encoded by ATCC27255_00973.
- 2 H+ [cytosol] + Magnesium [periplasm] <=> Magnesium [cytosol] + 2 H+ [periplasm]. Magnesium (Mg+2) transport in/out via proton antiport (periplasm), no gene assigned.
- ATP [cytosol] + H2O [cytosol] + Magnesium [periplasm] => ADP [cytosol] + H+ [cytosol] + Magnesium [cytosol] + Phosphate [cytosol]. Magnesium (Mg+2) ABC transporter (ubtake, periplasm) (EC 3.6.3.2), encoded by ATCC27255_00559 or ATCC27255_01510.
- ATP [cytosol] + H2O [cytosol] + Molybdate [periplasm] => ADP [cytosol] + H+ [cytosol] + Molybdate [cytosol] + Phosphate [cytosol]. Molybdate transport via ABC system (periplasm) (EC 3.6.3.29), encoded by ATCC27255_01807 and ATCC27255_01808 and ATCC27255_01809 and ATCC27255_01810.
- Nitrous oxide [periplasm] <=> Nitrous oxide [cytosol]. Nitrious oxide transport (diffusion), spontaneous (no gene).
- Ammonium [periplasm] <=> Ammonium [cytosol]. Ammonia reversible transport (periplasm), spontaneous (no gene).
- ATP [cytosol] + H2O [cytosol] + Sulfate [periplasm] => ADP [cytosol] + H+ [cytosol] + Phosphate [cytosol] + Sulfate [cytosol]. Sulfate transport via ABC system (periplasm) (EC 3.6.3.25), encoded by ATCC27255_01807 and ATCC27255_01808 and ATCC27255_01809 and ATCC27255_01810.
- ATP [cytosol] + H2O [cytosol] + Thiosulfate [periplasm] => ADP [cytosol] + H+ [cytosol] + Phosphate [cytosol] + Thiosulfate [cytosol]. Thiosulfate transport via ABC system (periplasm) (EC 3.6.3.25), encoded by ATCC27255_01807 and ATCC27255_01808 and ATCC27255_01809 and ATCC27255_01810.
- Cadmium [cytosol] + H+ [periplasm] => H+ [cytosol] + Cadmium [periplasm]. Cadmium (Cd+2) transport out via proton antiport (periplasm), encoded by ATCC27255_01402.
- Cadmium [periplasm] => Cadmium [cytosol]. Cadmium (+2) transport in via permease (no H+), encoded by ATCC27255_01879.
- Co2+ [cytosol] + H+ [periplasm] => H+ [cytosol] + Co2+ [periplasm]. Cobalt (Co+2) transport out via proton antiport (periplasm), encoded by ATCC27255_01402.
- Co2+ [periplasm] => Co2+ [cytosol]. Cobalt transport in via permease (no H+), encoded by ATCC27255_01879.
- ATP [cytosol] + Cu2+ [cytosol] + H2O [cytosol] => ADP [cytosol] + H+ [cytosol] + Phosphate [cytosol] + Cu2+ [periplasm]. Copper (Cu+2) ABC transporter (periplasm) (EC 3.6.3.4), encoded by ATCC27255_01993.
- Cu2+ [periplasm] => Cu2+ [cytosol]. Copper transport in via permease (no H+), encoded by ATCC27255_01879.
- Fe2+ [cytosol] + H+ [periplasm] => H+ [cytosol] + Fe2+ [periplasm]. Iron (Fe+2) transport out via proton antiport (periplasm), encoded by ATCC27255_01402.
- Fe2+ [periplasm] => Fe2+ [cytosol]. Iron (+2) transport in via permease (no H+), encoded by ATCC27255_01879.
- Mn2+ [cytosol] + H+ [periplasm] => H+ [cytosol] + Mn2+ [periplasm]. Manganese (Mn+2) transport out via proton antiport (periplasm), encoded by ATCC27255_01402.
- Mn2+ [periplasm] => Mn2+ [cytosol]. Manganese transport in via permease (no H+), encoded by ATCC27255_01879.
- ATP [cytosol] + H2O [cytosol] + Mn2+ [periplasm] => ADP [cytosol] + H+ [cytosol] + Mn2+ [cytosol] + Phosphate [cytosol]. Manganese Mn2 transport via ABC system periplasm (EC 3.6.3.35), encoded by ATCC27255_00541 and ATCC27255_00542 and ATCC27255_00543.
- Nickel [cytosol] + H+ [periplasm] => H+ [cytosol] + Nickel [periplasm]. Nickle (Ni+2) transport out via proton antiport (periplasm), encoded by ATCC27255_01402.
- Nickel [periplasm] => Nickel [cytosol]. Nickel (+2) transport in via permease (no H+), no gene assigned.
- ATP [cytosol] + H2O [cytosol] + Zinc [cytosol] => ADP [cytosol] + H+ [cytosol] + Phosphate [cytosol] + Zinc [periplasm]. Zinc (Zn+2) ABC transporter, efflux (periplasm) (EC 3.6.3.5), encoded by ATCC27255_01103.
- Zinc [periplasm] => Zinc [cytosol]. Zinc transport in via permease (no H+), encoded by ATCC27255_01879.
- Zinc [cytosol] + H+ [periplasm] => H+ [cytosol] + Zinc [periplasm]. Zinc (Zn+2) transport out via proton antiport (periplasm), encoded by ATCC27255_01402.
- ATP [cytosol] + H2O [cytosol] + Zinc [periplasm] => ADP [cytosol] + H+ [cytosol] + Phosphate [cytosol] + Zinc [cytosol]. Zinc (Zn+2) transport via ABC system (periplasm) (EC 3.6.3.5), encoded by ATCC27255_00541 and ATCC27255_00542 and ATCC27255_00543.